1095685.4 (emmamglass/PATHGENN): Taurine and hypotaurine metabolism
Organism: Neisseria meningitidis M7124
3 reactions and 5 genes.
The model file names no subsystems; reactions are grouped by the subsystem or pathway that their identifiers have in BiGG, VMH, KEGG or MetaCyc, so a group may be only a fragment of its pathway.
The model names genes by KEGG entries, such as nmq:NMBM04240196_1535. These are probably homologs, not this organism's own genes.

reaction | equation | compartment | EC | gene rule | PMID
rxn34298_c: Acetyl-Coa:Phosphate Acetyltransferase | Phosphate + Acetyl-CoA <-> Acetylphosphate + CoA | cytosol | 2.3.1.8 | nmq:NMBM04240196_1535 | -
rxn34299_c: Acetate Kinase (Ec:2.7.2.1) | ATP + Acetate <-> ADP + Acetylphosphate | cytosol | 2.7.2.1, 2.7.2.15 | nmc:NMC1727 or achr:C2U31_11105 or nmc:NMC1447 | -
rxn06025_c: (5-L-Glutamyl)-Peptide:Taurine 5-Glutamyltransferase | Taurine + (5-L-Glutamyl)-peptide <-> 5-Glutamyl-taurine + Peptide | cytosol | 2.3.2.2 | nmd:NMBG2136_1006 | -

Genes: nmq:NMBM04240196_1535, nmc:NMC1727, achr:C2U31_11105, nmc:NMC1447, nmd:NMBG2136_1006